Cardiolipin Biosynthesis CL(18:2(9Z,12Z)/18:2(9Z,11Z)/18:1(9Z)/16:1(9Z)) (SMP0217580)

Organism: Homo sapiens
Category: Metabolite Pathway / Metabolic

Description
Cardiolipin (CL) is an important component of the inner mitochondrial membrane where it constitutes about 20% of the total lipid composition. It is essential for the optimal function of numerous enzymes that are involved in mitochondrial energy metabolism (Wikipedia). Cardiolipin biosynthesis occurs mainly in the mitochondria, but there also exists an alternative synthesis route for CDP-diacylglycerol that takes place in the endoplasmic reticulum. This second route may supplement this pathway. All membrane-localized enzymes are coloured dark green in the image. First, dihydroxyacetone phosphate (or glycerone phosphate) from glycolysis is used by the cytosolic enzyme glycerol-3-phosphate dehydrogenase [NAD(+)] to synthesize sn-glycerol 3-phosphate. Second, the mitochondrial outer membrane enzyme glycerol-3-phosphate acyltransferase esterifies an acyl-group to the sn-1 position of sn-glycerol 3-phosphate to form 1-acyl-sn-glycerol 3-phosphate (lysophosphatidic acid or LPA). Third, the enzyme 1-acyl-sn-glycerol-3-phosphate acyltransferase converts LPA into phosphatidic acid (PA or 1,2-diacyl-sn-glycerol 3-phosphate) by esterifying an acyl-group to the sn-2 position of the glycerol backbone. PA is then transferred to the inner mitochondrial membrane to continue cardiolipin synthesis. Fourth, magnesium-dependent phosphatidate cytidylyltransferase catalyzes the conversion of PA into CDP-diacylglycerol. Fifth, CDP-diacylglycerol--glycerol-3-phosphate 3-phosphatidyltransferase synthesizes phosphatidylglycerophosphate (PGP). Sixth, phosphatidylglycerophosphatase and protein-tyrosine phosphatase dephosphorylates PGP to form phosphatidylglycerol (PG). Last, cardiolipin synthase catalyzes the synthesis of cardiolipin by transferring a phosphatidyl group from a second CDP-diacylglycerol to PG. It requires a divalent metal cation cofactor.

References
PMID 16678169, PMID 21173190, PMID 22409430, PMID 16460752, PMID 24549054, PMID 7772607, PMID 14702039, PMID 17974005